(5Z)-dodecenoate biosynthesis I in Dorea formicigenerans ATCC 27755
Subsystem of Generated by homology with MetaCyc database (JunGeng/Microbiota-D3), a genome-scale metabolic model of Dorea formicigenerans ATCC 27755. It holds 3 reactions and 3 genes.

1. (R)3-hydroxydecenoyl-[acp]-[acyl-carrier protein]hydro-lyase (trans-Delta2-decenoyl-[acyl-carrier-protein]-forming);(R)-3-hydroxydecanoyl-[acp] dehydratase;(3R)-3-hydroxydecanoyl-[acyl-carrier protein] dehydratase;3-hydroxydecanoyl-[acp] dehydrase;(3R)-3-hydroxydecanoyl-[acp] dehydratase;3-hydroxydecanoyl-[acyl-carrier-protein] dehydratase, EC 2.3.1.86, 2.3.1.85, 4.2.1.59
   (R)-3-Hydroxydecanoyl-[acyl-carrier protein] → O-(S-2E-decenoylpantetheine-4'-phosphoryl)-L-serine residue + H2O  (system)
   Genes: fabZ [WP_005333191.1]

2. trans-2-decenoyl-ACP isomerase;(2E)-dec-2-enoyl-[acp] isomerase;trans-2-decenoyl-[acyl-carrier-protein] isomerase;trans-2-decenoyl-[acyl-carrier protein] isomerase, EC 5.3.3.14
   O-(S-2E-decenoylpantetheine-4'-phosphoryl)-L-serine residue ⇌ Cis-delta-3-decenoyl-ACPs  (system)
   Genes: fabZ [WP_005333191.1] or NQ560_RS14850 [WP_040015618.1]

3. (5Z)-3-oxo-dodec-5-enoyl-[acp] synthase;beta-keto-cis-Delta5-dodecenoyl-[acp] synthase, EC 2.3.1.179, 2.3.1.41
   Cis-delta-3-decenoyl-ACPs + Malonyl-acyl-carrierprotein- + H+ → Acyl carrier protein + CO2 + O-[S-3-oxo-(5Z-dodecenoylpantetheine)-4'-phosphoryl]-L-serine residue  (system)
   Genes: fabF [WP_005333189.1]
   Evidence: PMID 11566998

Genes: fabZ, NQ560_RS14850, fabF